Glyoxylate Metabolism in an organism or community that the file does not name
Subsystem of CP045349 (sDiegoMart/coralme), a genome-scale metabolic model of an organism or community that the file does not name. It holds 4 reactions and 4 genes.
The model file names no subsystems; reactions are grouped by the subsystem or pathway that their identifiers have in BiGG, VMH, KEGG or MetaCyc, so a group may be only a fragment of its pathway.

reaction | equation | compartment | EC | gene rule | PMID
GLYCK: Glycerate kinase | ATP + (R)-Glycerate → ADP + H+ + 3-Phospho-D-glycerate | cytosol | 2.7.1.31 | G_PA14_50760 | -
GLYCLTDx: Glycolate dehydrogenase (NAD) | H+ + NADH + Glyoxylate → NAD+ + Glycolate | cytosol | 1.1.1.26, 1.1.1.29, 1.1.1.79 | G_PA14_61210 | -
GLYCLTDy: Glycolate dehydrogenase (NADP) | H+ + NADPH + Glyoxylate → NADP+ + Glycolate | cytosol | 1.1.1.79, 1.1.1.81 | G_PA14_45030 | -
GLXCL: Glyoxalate carboligase | H+ + 2 Glyoxylate → CO2 + 2-Hydroxy-3-oxopropanoate | cytosol | 4.1.1.47 | G_PA14_45000 | -